Exchange and demand reactions in an organism or community that the file does not name
Subsystem of HOT1A3_6OrMore_gapfill_model_SEED_model (wosnat/HOT1A3-model), a genome-scale metabolic model of an organism or community that the file does not name. It holds 58 reactions.

Boundary reactions, extracellular_0, both ways: H2O; Mg; fe3; O2; Methanol; CO2; Enterobactin; Fe-enterochlin; Pyridoxal; H+; L-Cysteine; L-Asparagine; Thiamin; Spermidine; L-Glutamate; Glycine; Heme; L-Valine; Putrescine; L-Histidine; PAN; BIOT; Riboflavin; L-Tryptophan; Niacin; S-Adenosyl-L-methionine; L-Threonine; L-Tyrosine; L-Phenylalanine; L-Serine; L-Lysine; L-Arginine; Cbl; L-Alanine; L-Isoleucine; L-Methionine; L-Leucine; L-Aspartate; L-Glutamine; L-Proline; Folate; D-Glucose; Acetate; Nitrite; Citrate; K+; Cl-; NH3; Ca2+; Co2+; Sulfate; D-glucose-6-phosphate; Phosphate; Mn2+; Zn2+; Cu2+.

Boundary reactions, cytosol_0, both ways: S-Adenosyl-4-methylthio-2-oxobutanoate; Biomass.